1_base (AuReMe/MeneVal): chitin degradation to ethanol
Organism: an organism or community that the file does not name
3 reactions and 4 genes.

reaction | equation | compartment | EC | gene rule | PMID
ACETATE--COA-LIGASE-RXN: Acetyl-coenzyme A synthetase | coenzyme A + ATP + acetate -> AMP + acetyl-CoA + diphosphate | cytosol | - | c5064 | -
MALSYN-RXN: Malate synthase G | glyoxylate + acetyl-CoA + H2O -> H+ + (S)-malate + coenzyme A | cytosol | - | (c3705) or (c4971) | -
1.1.1.39-RXN: NAD-dependent malic enzyme | (S)-malate + NAD+ -> pyruvate + CO2 + NADH | cytosol | - | c1912 | -

Genes: c1912, c5064, c3705, c4971